Glycolysis / Gluconeogenesis in Rhodococcus erythropolis CCM2595
Subsystem of KBase model GCF_000454045.1, a genome-scale metabolic model of Rhodococcus erythropolis CCM2595. It holds 18 reactions and 52 genes.
The model file names no subsystems; reactions are grouped by the subsystem or pathway that their identifiers have in BiGG, VMH, KEGG or MetaCyc, so a group may be only a fragment of its pathway.

1. D-Glyceraldehyde-3-phosphate:NAD+ oxidoreductase(phosphorylating), EC 1.2.1.12, 1.2.1.59
   NAD + Phosphate + Glyceraldehyde3-phosphate ⇌ NADH + H+ + 1,3-Bisphospho-D-glycerate  (cytosol)
   Genes: O5Y_RS13760
   KEGG R01061

2. ATP:3-phospho-D-glycerate 1-phosphotransferase, EC 2.7.2.3
   ATP + 3-Phosphoglycerate ⇌ ADP + 1,3-Bisphospho-D-glycerate  (cytosol)
   Genes: O5Y_RS13765
   KEGG R01512

3. 3-Phospho-D-glyceroyl phosphate phosphohydrolase, EC 3.6.1.7
   H2O + 1,3-Bisphospho-D-glycerate → Phosphate + H+ + 3-Phosphoglycerate  (cytosol)
   Genes: O5Y_RS11340
   KEGG R01515

4. 2-Phospho-D-glycerate 2,3-phosphomutase, EC 5.4.2.1, 5.4.2.11, 5.4.2.12
   2-Phospho-D-glycerate ⇌ 3-Phosphoglycerate  (cytosol)
   Genes: O5Y_RS07655
   KEGG R01518

5. GTP:oxaloacetate carboxy-lyase (adding GTP;phosphoenolpyruvate-forming), EC 4.1.1.32
   Oxaloacetate + GTP → CO2 + GDP + Phosphoenolpyruvate  (cytosol)
   Genes: O5Y_RS04915
   KEGG R00431

6. ATP:pyruvate 2-O-phosphotransferase, EC 2.7.1.40
   ATP + Pyruvate ⇌ ADP + Phosphoenolpyruvate + H+  (cytosol)
   Genes: O5Y_RS15315
   KEGG R00200

7. 2-phospho-D-glycerate hydro-lyase (phosphoenolpyruvate-forming), EC 4.2.1.11
   2-Phospho-D-glycerate ⇌ H2O + Phosphoenolpyruvate  (cytosol)
   Genes: O5Y_RS19910
   KEGG R00658

8. (S)-Lactate:NAD+ oxidoreductase, EC 1.1.1.27
   NAD + L-Lactate ⇌ NADH + Pyruvate + H+  (cytosol)
   Genes: O5Y_RS19585 and O5Y_RS01310
   KEGG R00703

9. pyruvate:thiamin diphosphate acetaldehydetransferase (decarboxylating), EC 1.2.4.1, 2.2.1.6, 4.1.1.1
   Pyruvate + TPP + H+ → CO2 + 2-Hydroxyethyl-ThPP  (cytosol)
   Genes: (O5Y_RS11150 and O5Y_RS11155) or (O5Y_RS00320 and O5Y_RS16770) or (O5Y_RS18390 and O5Y_RS18395)
   KEGG R00014

10. 2-(alpha-Hydroxyethyl)thiamine diphosphate:lipoamide, EC 1.2.4.1
   Lipoamide + 2-Hydroxyethyl-ThPP ⇌ TPP + S-Acetyldihydrolipoamide  (cytosol)
   Genes: (O5Y_RS00320 and O5Y_RS16770) or (O5Y_RS18390 and O5Y_RS18395)
   KEGG R03270

11. acetyl-CoA:enzyme N6-(dihydrolipoyl)lysine S-acetyltransferase, EC 2.3.1.12
   Acetyl-CoA + Dihydrolipoamide ⇌ CoA + S-Acetyldihydrolipoamide  (cytosol)
   Genes: O5Y_RS21505 and O5Y_RS18400
   KEGG R02569

12. D-glyceraldehyde-3-phosphate aldose-ketose-isomerase, EC 5.3.1.1
   Glyceraldehyde3-phosphate ⇌ Glycerone-phosphate  (cytosol)
   Genes: O5Y_RS09605 or O5Y_RS13770
   KEGG R01015

13. Ethanol:NAD+ oxidoreductase, EC 1.1.1.1, 1.1.1.71
   NAD + Ethanol ⇌ NADH + H+ + Acetaldehyde  (cytosol)
   Genes: O5Y_RS22470 and O5Y_RS27710 and O5Y_RS07420 and O5Y_RS25650 and O5Y_RS25560 and O5Y_RS16810 and O5Y_RS11120 and O5Y_RS26975 and O5Y_RS08445 and O5Y_RS16635 and O5Y_RS08655 and O5Y_RS08270 and O5Y_RS05185 and O5Y_RS27785 and O5Y_RS03880 and O5Y_RS08475 and O5Y_RS09445 and O5Y_RS12050
   KEGG R00754

14. Acetaldehyde:NAD+ oxidoreductase, EC 1.2.1.3, 1.2.1.5
   H2O + NAD + Acetaldehyde → NADH + Acetate + 2 H+  (cytosol)
   Genes: O5Y_RS27200 and O5Y_RS21850 and O5Y_RS23205 and O5Y_RS00475 and O5Y_RS08650 and O5Y_RS26355 and O5Y_RS08600 and O5Y_RS26095 and O5Y_RS25635 and O5Y_RS15495
   KEGG R00710

15. Acetate:CoA ligase (AMP-forming), EC 6.2.1.1
   ATP + CoA + Acetate ⇌ PPi + AMP + Acetyl-CoA + H+  (cytosol)
   Genes: O5Y_RS21380 and O5Y_RS02380 and O5Y_RS27265
   KEGG R00235

16. alpha-D-Glucose 1-phosphate 1,6-phosphomutase, EC 5.4.2.2, 5.4.2.5
   Glucose-1-phosphate ⇌ D-glucose-6-phosphate  (cytosol)
   Genes: O5Y_RS10795
   KEGG R08639

17. alpha-D-Glucose 6-phosphate ketol-isomerase, EC 5.1.3.15, 5.3.1.9
   D-glucose-6-phosphate ⇌ beta-D-Glucose 6-phosphate  (cytosol)
   Genes: O5Y_RS20670
   KEGG R02739

18. beta-D-Glucose 6-phosphate ketol-isomerase, EC 5.3.1.9
   beta-D-Glucose 6-phosphate ⇌ D-fructose-6-phosphate  (cytosol)
   Genes: O5Y_RS20670
   KEGG R03321